Glycerolipid metabolism in an organism or community that the file does not name
Subsystem of PneurophiliaMK1 (maureencarey/paradigm), a genome-scale metabolic model of an organism or community that the file does not name. It holds 72 reactions and 4 genes.
The model file names no subsystems; reactions are grouped by the subsystem or pathway that their identifiers have in BiGG, VMH, KEGG or MetaCyc, so a group may be only a fragment of its pathway.

- D-Glyceraldehyde + H+ + NADPH => Glycerol + NADP+ in the cytosol. Alcohol dehydrogenase  glycerol  NADP (EC 1.1.1.2, 1.1.1.72, 1.1.1.21, 1.1.1.372), encoded by M153_2100048694-t31_1-p1. Rhea 23593, 23594; KEGG R01041; MetaNetX MNXR95711.
- Glycerol + NADP+ => Dihydroxyacetone + H+ + NADPH in the cytosol. Glycerol dehydrogenase  NADP dependent (EC 1.1.1.156), encoded by M153_2100048694-t31_1-p1. Rhea 12756, 12753; KEGG R01039; MetaNetX MNXR100327.
- ATP + CoA + Octadecenoate (n-C18:1) => AMP + (11Z)-octadecenoyl-coa + Diphosphate in the cytosol. Long-chain acyl-CoA synthetase (18:1(11Z)), encoded by M153_1313000491-t31_1-p1. MetaNetX MNXR99169.
- Glycerol 3-phosphate + (11Z)-octadecenoyl-coa => 1-octadec-11-enoyl-sn-glycerol 3-phosphate + CoA in the cytosol. Glycerol-3-phosphate: acyl-coa acyltransferase (18:1(11Z)), encoded by M153_12580001917-t31_1-p1. MetaNetX MNXR99865.
- 1,2-Diacyl-sn-glycerol (1-hexadecanoyl,2-(11Z)-octadecenoyl, 16:0/18:1(11Z)) + 1-octadecanoyl,2-(9Z)-octadecenoyl-sn-glycerol 3-phosphate => 1-octadecanoyl-sn-glycerol 3-phosphate + Triacylglycerol (16:0/18:1(11Z)/18:1(9Z)) in the cytosol. Phospholipid: diacylglycerol acyltransferase (18:1(9Z)), encoded by M153_869000619-t31_1-p1. MetaNetX MNXR102907.
- 1,2-Diacyl-sn-glycerol (1-hexadecanoyl,2-(11Z)-octadecenoyl, 16:0/18:1(11Z)) + 1,2-di-(9Z)-octadecenoyl-sn-glycerol 3-phosphate => 1-octadec-9-enoyl-sn-glycerol 3-phosphate + Triacylglycerol (16:0/18:1(11Z)/18:1(9Z)) in the cytosol. Phospholipid: diacylglycerol acyltransferase (18:1(9Z)), encoded by M153_869000619-t31_1-p1. MetaNetX MNXR102909.
- 1,2-Diacyl-sn-glycerol (1-hexadecanoyl,2-(9Z)-octadecenoyl, 16:0/18:1(9Z)) + 1-(11Z)-octadecenoyl,2-hexadecanoyl-sn-glycerol 3-phosphate => 1-octadec-11-enoyl-sn-glycerol 3-phosphate + Triacylglycerol (16:0/18:1(9Z)/16:0) in the cytosol. Phospholipid: diacylglycerol acyltransferase (16:0), encoded by M153_869000619-t31_1-p1. MetaNetX MNXR102910.
- 1,2-Diacyl-sn-glycerol (1-hexadecanoyl,2-(9Z)-octadecenoyl, 16:0/18:1(9Z)) + 1-hexadecanoyl,2-(11Z)-octadecenoyl-sn-glycerol 3-phosphate => 1-hexadecanoyl-sn-glycerol 3-phosphate + Triacylglycerol (16:0/18:1(9Z)/18:1(11Z)) in the cytosol. Phospholipid: diacylglycerol acyltransferase (18:1(11Z)), encoded by M153_869000619-t31_1-p1. MetaNetX MNXR102912.
- 1,2-Diacyl-sn-glycerol (1-hexadecanoyl,2-(9Z)-octadecenoyl, 16:0/18:1(9Z)) + 1-(11Z)-octadecenoyl,2-(9Z)-octadecenoyl-sn-glycerol 3-phosphate => 1-octadec-11-enoyl-sn-glycerol 3-phosphate + Triacylglycerol (16:0/18:1(9Z)/18:1(9Z)) in the cytosol. Phospholipid: diacylglycerol acyltransferase (18:1(9Z)), encoded by M153_869000619-t31_1-p1. MetaNetX MNXR102917.
- 1,2-Diacyl-sn-glycerol (1-hexadecanoyl,2-(9Z)-octadecenoyl, 16:0/18:1(9Z)) + 1,2-di-(9Z)-octadecenoyl-sn-glycerol 3-phosphate => 1-octadec-9-enoyl-sn-glycerol 3-phosphate + Triacylglycerol (16:0/18:1(9Z)/18:1(9Z)) in the cytosol. Phospholipid: diacylglycerol acyltransferase (18:1(9Z)), encoded by M153_869000619-t31_1-p1. MetaNetX MNXR102918.
- 1,2-Diacyl-sn-glycerol (1-(11Z)-octadecenoyl,2-(9Z)-octadecenoyl, 18:1(11Z)/18:1(9Z)) + 1-(11Z)-octadecenoyl,2-hexadecanoyl-sn-glycerol 3-phosphate => 1-octadec-11-enoyl-sn-glycerol 3-phosphate + Triacylglycerol (18:1(11Z)/18:1(9Z)/16:0) in the cytosol. Phospholipid: diacylglycerol acyltransferase (16:0), encoded by M153_869000619-t31_1-p1. MetaNetX MNXR102937.
- 1,2-Diacyl-sn-glycerol (1-(11Z)-octadecenoyl,2-(9Z)-octadecenoyl, 18:1(11Z)/18:1(9Z)) + 1-(9Z)-octadecenoyl,2-hexadecanoyl-sn-glycerol 3-phosphate => 1-octadec-9-enoyl-sn-glycerol 3-phosphate + Triacylglycerol (18:1(11Z)/18:1(9Z)/16:0) in the cytosol. Phospholipid: diacylglycerol acyltransferase (16:0), encoded by M153_869000619-t31_1-p1. MetaNetX MNXR102938.
- 1,2-Diacyl-sn-glycerol (1-(11Z)-octadecenoyl,2-(9Z)-octadecenoyl, 18:1(11Z)/18:1(9Z)) + 1-hexadecanoyl,2-(11Z)-octadecenoyl-sn-glycerol 3-phosphate => 1-hexadecanoyl-sn-glycerol 3-phosphate + Triacylglycerol (18:1(11Z)/18:1(9Z)/18:1(11Z)) in the cytosol. Phospholipid: diacylglycerol acyltransferase (18:1(11Z)), encoded by M153_869000619-t31_1-p1. MetaNetX MNXR102939.
- 1,2-Diacyl-sn-glycerol (1-(9Z)-octadecenoyl,2-(11Z)-octadecenoyl, 18:1(9Z)/18:1(11Z)) + 1-(11Z)-octadecenoyl,2-hexadecanoyl-sn-glycerol 3-phosphate => 1-octadec-11-enoyl-sn-glycerol 3-phosphate + Triacylglycerol (18:1(9Z)/18:1(11Z)/16:0) in the cytosol. Phospholipid: diacylglycerol acyltransferase (16:0), encoded by M153_869000619-t31_1-p1. MetaNetX MNXR102946.
- 1,2-Diacyl-sn-glycerol (1-(9Z)-octadecenoyl,2-(11Z)-octadecenoyl, 18:1(9Z)/18:1(11Z)) + 1-hexadecanoyl,2-(9Z)-octadecenoyl-sn-glycerol 3-phosphate => 1-hexadecanoyl-sn-glycerol 3-phosphate + Triacylglycerol (18:1(9Z)/18:1(11Z)/18:1(9Z)) in the cytosol. Phospholipid: diacylglycerol acyltransferase (18:1(9Z)), encoded by M153_869000619-t31_1-p1. MetaNetX MNXR102951.
- 1,2-Diacyl-sn-glycerol (1-(9Z)-octadecenoyl,2-(11Z)-octadecenoyl, 18:1(9Z)/18:1(11Z)) + 1,2-di-(9Z)-octadecenoyl-sn-glycerol 3-phosphate => 1-octadec-9-enoyl-sn-glycerol 3-phosphate + Triacylglycerol (18:1(9Z)/18:1(11Z)/18:1(9Z)) in the cytosol. Phospholipid: diacylglycerol acyltransferase (18:1(9Z)), encoded by M153_869000619-t31_1-p1. MetaNetX MNXR102954.
- 1,2-Diacyl-sn-glycerol (1,2-di-(9Z)-octadecenoyl, 18:1(9Z)/18:1(9Z)) + 1-hexadecanoyl,2-(11Z)-octadecenoyl-sn-glycerol 3-phosphate => 1-hexadecanoyl-sn-glycerol 3-phosphate + Triacylglycerol (18:1(9Z)/18:1(9Z)/18:1(11Z)) in the cytosol. Phospholipid: diacylglycerol acyltransferase (18:1(11Z)), encoded by M153_869000619-t31_1-p1. MetaNetX MNXR102957.
- 1,2-Diacyl-sn-glycerol (1,2-di-(9Z)-octadecenoyl, 18:1(9Z)/18:1(9Z)) + 1-(11Z)-octadecenoyl,2-(11Z)-octadecenoyl-sn-glycerol 3-phosphate => 1-octadec-11-enoyl-sn-glycerol 3-phosphate + Triacylglycerol (18:1(9Z)/18:1(9Z)/18:1(11Z)) in the cytosol. Phospholipid: diacylglycerol acyltransferase (18:1(11Z)), encoded by M153_869000619-t31_1-p1. MetaNetX MNXR102958.
- 1,2-Diacyl-sn-glycerol (1,2-di-(9Z)-octadecenoyl, 18:1(9Z)/18:1(9Z)) + 1-(9Z)-octadecenoyl,2-(11Z)-octadecenoyl-sn-glycerol 3-phosphate => 1-octadec-9-enoyl-sn-glycerol 3-phosphate + Triacylglycerol (18:1(9Z)/18:1(9Z)/18:1(11Z)) in the cytosol. Phospholipid: diacylglycerol acyltransferase (18:1(11Z)), encoded by M153_869000619-t31_1-p1. MetaNetX MNXR102959.
- Glycerol 3-phosphate + Palmitoyl-CoA (n-C16:0CoA) => 1-hexadecanoyl-sn-glycerol 3-phosphate + CoA in the cytosol. Glycerol-3-phosphate: acyl-coa acyltransferase (16:0) (EC 2.3.1.15), encoded by M153_12580001917-t31_1-p1. MetaNetX MNXR99858.
- 1,2-Diacyl-sn-glycerol (1-hexadecanoyl,2-(11Z)-octadecenoyl, 16:0/18:1(11Z)) + 1-(11Z)-octadecenoyl,2-hexadecanoyl-sn-glycerol 3-phosphate => 1-octadec-11-enoyl-sn-glycerol 3-phosphate + Triacylglycerol (16:0/18:1(11Z)/16:0) in the cytosol. Phospholipid: diacylglycerol acyltransferase (16:0), encoded by M153_869000619-t31_1-p1. MetaNetX MNXR102901.
- 1,2-Diacyl-sn-glycerol (1-hexadecanoyl,2-(11Z)-octadecenoyl, 16:0/18:1(11Z)) + 1-(9Z)-octadecenoyl,2-hexadecanoyl-sn-glycerol 3-phosphate => 1-octadec-9-enoyl-sn-glycerol 3-phosphate + Triacylglycerol (16:0/18:1(11Z)/16:0) in the cytosol. Phospholipid: diacylglycerol acyltransferase (16:0), encoded by M153_869000619-t31_1-p1. MetaNetX MNXR102902.
- 1,2-Diacyl-sn-glycerol (1-hexadecanoyl,2-(9Z)-octadecenoyl, 16:0/18:1(9Z)) + 1-(11Z)-octadecenoyl,2-(11Z)-octadecenoyl-sn-glycerol 3-phosphate => 1-octadec-11-enoyl-sn-glycerol 3-phosphate + Triacylglycerol (16:0/18:1(9Z)/18:1(11Z)) in the cytosol. Phospholipid: diacylglycerol acyltransferase (18:1(11Z)), encoded by M153_869000619-t31_1-p1. MetaNetX MNXR102913.
- 1,2-Diacyl-sn-glycerol (1-hexadecanoyl,2-(9Z)-octadecenoyl, 16:0/18:1(9Z)) + 1-(9Z)-octadecenoyl,2-(11Z)-octadecenoyl-sn-glycerol 3-phosphate => 1-octadec-9-enoyl-sn-glycerol 3-phosphate + Triacylglycerol (16:0/18:1(9Z)/18:1(11Z)) in the cytosol. Phospholipid: diacylglycerol acyltransferase (18:1(11Z)), encoded by M153_869000619-t31_1-p1. MetaNetX MNXR102914.
- 1,2-Diacyl-sn-glycerol (1-octadecanoyl,2-(9Z)-octadecenoyl, 18:0/18:1(9Z)) + 1-hexadecanoyl,2-(11Z)-octadecenoyl-sn-glycerol 3-phosphate => 1-hexadecanoyl-sn-glycerol 3-phosphate + Triacylglycerol (18:0/18:1(9Z)/18:1(11Z)) in the cytosol. Phospholipid: diacylglycerol acyltransferase (18:1(11Z)), encoded by M153_869000619-t31_1-p1. MetaNetX MNXR102921.
- 1,2-Diacyl-sn-glycerol (1-octadecanoyl,2-(9Z)-octadecenoyl, 18:0/18:1(9Z)) + 1-(11Z)-octadecenoyl,2-(9Z)-octadecenoyl-sn-glycerol 3-phosphate => 1-octadec-11-enoyl-sn-glycerol 3-phosphate + Triacylglycerol (18:0/18:1(9Z)/18:1(9Z)) in the cytosol. Phospholipid: diacylglycerol acyltransferase (18:1(9Z)), encoded by M153_869000619-t31_1-p1. MetaNetX MNXR102926.
- 1,2-Diacyl-sn-glycerol (1,2-di-(11Z)-octadecenoyl, 18:1(11Z)/18:1(11Z)) + 1-(11Z)-octadecenoyl,2-hexadecanoyl-sn-glycerol 3-phosphate => 1-octadec-11-enoyl-sn-glycerol 3-phosphate + Triacylglycerol (18:1(11Z)/18:1(11Z)/16:0) in the cytosol. Phospholipid: diacylglycerol acyltransferase (16:0), encoded by M153_869000619-t31_1-p1. MetaNetX MNXR102928.
- 1,2-Diacyl-sn-glycerol (1,2-di-(11Z)-octadecenoyl, 18:1(11Z)/18:1(11Z)) + 1-(11Z)-octadecenoyl,2-(11Z)-octadecenoyl-sn-glycerol 3-phosphate => 1-octadec-11-enoyl-sn-glycerol 3-phosphate + Triacylglycerol (18:1(11Z)/18:1(11Z)/18:1(11Z)) in the cytosol. Phospholipid: diacylglycerol acyltransferase (18:1(11Z)), encoded by M153_869000619-t31_1-p1. MetaNetX MNXR102931.
- 1,2-Diacyl-sn-glycerol (1,2-di-(11Z)-octadecenoyl, 18:1(11Z)/18:1(11Z)) + 1,2-di-(9Z)-octadecenoyl-sn-glycerol 3-phosphate => 1-octadec-9-enoyl-sn-glycerol 3-phosphate + Triacylglycerol (18:1(11Z)/18:1(11Z)/18:1(9Z)) in the cytosol. Phospholipid: diacylglycerol acyltransferase (18:1(9Z)), encoded by M153_869000619-t31_1-p1. MetaNetX MNXR102936.
- 1,2-Diacyl-sn-glycerol (1-(11Z)-octadecenoyl,2-(9Z)-octadecenoyl, 18:1(11Z)/18:1(9Z)) + 1-hexadecanoyl,2-(9Z)-octadecenoyl-sn-glycerol 3-phosphate => 1-hexadecanoyl-sn-glycerol 3-phosphate + Triacylglycerol (18:1(11Z)/18:1(9Z)/18:1(9Z)) in the cytosol. Phospholipid: diacylglycerol acyltransferase (18:1(9Z)), encoded by M153_869000619-t31_1-p1. MetaNetX MNXR102942.
- 1,2-Diacyl-sn-glycerol (1-(11Z)-octadecenoyl,2-(9Z)-octadecenoyl, 18:1(11Z)/18:1(9Z)) + 1-(11Z)-octadecenoyl,2-(9Z)-octadecenoyl-sn-glycerol 3-phosphate => 1-octadec-11-enoyl-sn-glycerol 3-phosphate + Triacylglycerol (18:1(11Z)/18:1(9Z)/18:1(9Z)) in the cytosol. Phospholipid: diacylglycerol acyltransferase (18:1(9Z)), encoded by M153_869000619-t31_1-p1. MetaNetX MNXR102944.
- 1,2-Diacyl-sn-glycerol (1-(11Z)-octadecenoyl,2-(9Z)-octadecenoyl, 18:1(11Z)/18:1(9Z)) + 1,2-di-(9Z)-octadecenoyl-sn-glycerol 3-phosphate => 1-octadec-9-enoyl-sn-glycerol 3-phosphate + Triacylglycerol (18:1(11Z)/18:1(9Z)/18:1(9Z)) in the cytosol. Phospholipid: diacylglycerol acyltransferase (18:1(9Z)), encoded by M153_869000619-t31_1-p1. MetaNetX MNXR102945.
- 1,2-Diacyl-sn-glycerol (1-(9Z)-octadecenoyl,2-(11Z)-octadecenoyl, 18:1(9Z)/18:1(11Z)) + 1-octadecanoyl,2-(9Z)-octadecenoyl-sn-glycerol 3-phosphate => 1-octadecanoyl-sn-glycerol 3-phosphate + Triacylglycerol (18:1(9Z)/18:1(11Z)/18:1(9Z)) in the cytosol. Phospholipid: diacylglycerol acyltransferase (18:1(9Z)), encoded by M153_869000619-t31_1-p1. MetaNetX MNXR102952.
- 1,2-Diacyl-sn-glycerol (1,2-di-(9Z)-octadecenoyl, 18:1(9Z)/18:1(9Z)) + 1-(11Z)-octadecenoyl,2-hexadecanoyl-sn-glycerol 3-phosphate => 1-octadec-11-enoyl-sn-glycerol 3-phosphate + Triacylglycerol (18:1(9Z)/18:1(9Z)/16:0) in the cytosol. Phospholipid: diacylglycerol acyltransferase (16:0), encoded by M153_869000619-t31_1-p1. MetaNetX MNXR102955.
- 1,2-Diacyl-sn-glycerol (1,2-di-(9Z)-octadecenoyl, 18:1(9Z)/18:1(9Z)) + 1-hexadecanoyl,2-(9Z)-octadecenoyl-sn-glycerol 3-phosphate => 1-hexadecanoyl-sn-glycerol 3-phosphate + Triacylglycerol (18:1(9Z)/18:1(9Z)/18:1(9Z)) in the cytosol. Phospholipid: diacylglycerol acyltransferase (18:1(9Z)), encoded by M153_869000619-t31_1-p1. MetaNetX MNXR102960.
- 1,2-Diacyl-sn-glycerol (1,2-di-(9Z)-octadecenoyl, 18:1(9Z)/18:1(9Z)) + 1-octadecanoyl,2-(9Z)-octadecenoyl-sn-glycerol 3-phosphate => 1-octadecanoyl-sn-glycerol 3-phosphate + Triacylglycerol (18:1(9Z)/18:1(9Z)/18:1(9Z)) in the cytosol. Phospholipid: diacylglycerol acyltransferase (18:1(9Z)), encoded by M153_869000619-t31_1-p1. MetaNetX MNXR102961.
- 1,2-Diacyl-sn-glycerol (1,2-di-(9Z)-octadecenoyl, 18:1(9Z)/18:1(9Z)) + 1-(11Z)-octadecenoyl,2-(9Z)-octadecenoyl-sn-glycerol 3-phosphate => 1-octadec-11-enoyl-sn-glycerol 3-phosphate + Triacylglycerol (18:1(9Z)/18:1(9Z)/18:1(9Z)) in the cytosol. Phospholipid: diacylglycerol acyltransferase (18:1(9Z)), encoded by M153_869000619-t31_1-p1. MetaNetX MNXR102962.
- 1,2-Diacyl-sn-glycerol (1,2-di-(9Z)-octadecenoyl, 18:1(9Z)/18:1(9Z)) + 1,2-di-(9Z)-octadecenoyl-sn-glycerol 3-phosphate => 1-octadec-9-enoyl-sn-glycerol 3-phosphate + Triacylglycerol (18:1(9Z)/18:1(9Z)/18:1(9Z)) in the cytosol. Phospholipid: diacylglycerol acyltransferase (18:1(9Z)), encoded by M153_869000619-t31_1-p1. MetaNetX MNXR102963.
- ATP + CoA + Octadecenoate (18:1(9Z)) => AMP + (9Z)-octadecenoyl-coa + Diphosphate in the cytosol. Long-chain acyl-CoA synthetase (18:1(9Z)), encoded by M153_1313000491-t31_1-p1. MetaNetX MNXR99172.
- Glycerol 3-phosphate + (9Z)-octadecenoyl-coa => 1-octadec-9-enoyl-sn-glycerol 3-phosphate + CoA in the cytosol. Glycerol-3-phosphate: acyl-coa acyltransferase (18:1(9Z)), encoded by M153_12580001917-t31_1-p1. MetaNetX MNXR99863.
- 1,2-Diacyl-sn-glycerol (1-hexadecanoyl,2-(11Z)-octadecenoyl, 16:0/18:1(11Z)) + 1-hexadecanoyl,2-(11Z)-octadecenoyl-sn-glycerol 3-phosphate => 1-hexadecanoyl-sn-glycerol 3-phosphate + Triacylglycerol (16:0/18:1(11Z)/18:1(11Z)) in the cytosol. Phospholipid: diacylglycerol acyltransferase (18:1(11Z)), encoded by M153_869000619-t31_1-p1. MetaNetX MNXR102903.
- 1,2-Diacyl-sn-glycerol (1-hexadecanoyl,2-(11Z)-octadecenoyl, 16:0/18:1(11Z)) + 1-(11Z)-octadecenoyl,2-(11Z)-octadecenoyl-sn-glycerol 3-phosphate => 1-octadec-11-enoyl-sn-glycerol 3-phosphate + Triacylglycerol (16:0/18:1(11Z)/18:1(11Z)) in the cytosol. Phospholipid: diacylglycerol acyltransferase (18:1(11Z)), encoded by M153_869000619-t31_1-p1. MetaNetX MNXR102904.
- 1,2-Diacyl-sn-glycerol (1-hexadecanoyl,2-(11Z)-octadecenoyl, 16:0/18:1(11Z)) + 1-(11Z)-octadecenoyl,2-(9Z)-octadecenoyl-sn-glycerol 3-phosphate => 1-octadec-11-enoyl-sn-glycerol 3-phosphate + Triacylglycerol (16:0/18:1(11Z)/18:1(9Z)) in the cytosol. Phospholipid: diacylglycerol acyltransferase (18:1(9Z)), encoded by M153_869000619-t31_1-p1. MetaNetX MNXR102908.
- 1,2-Diacyl-sn-glycerol (1-octadecanoyl,2-(9Z)-octadecenoyl, 18:0/18:1(9Z)) + 1-octadecanoyl,2-(9Z)-octadecenoyl-sn-glycerol 3-phosphate => 1-octadecanoyl-sn-glycerol 3-phosphate + Triacylglycerol (18:0/18:1(9Z)/18:1(9Z)) in the cytosol. Phospholipid: diacylglycerol acyltransferase (18:1(9Z)), encoded by M153_869000619-t31_1-p1. MetaNetX MNXR102925.
- 1,2-Diacyl-sn-glycerol (1,2-di-(11Z)-octadecenoyl, 18:1(11Z)/18:1(11Z)) + 1-(11Z)-octadecenoyl,2-(9Z)-octadecenoyl-sn-glycerol 3-phosphate => 1-octadec-11-enoyl-sn-glycerol 3-phosphate + Triacylglycerol (18:1(11Z)/18:1(11Z)/18:1(9Z)) in the cytosol. Phospholipid: diacylglycerol acyltransferase (18:1(9Z)), encoded by M153_869000619-t31_1-p1. MetaNetX MNXR102935.
- 1,2-Diacyl-sn-glycerol (1-(11Z)-octadecenoyl,2-(9Z)-octadecenoyl, 18:1(11Z)/18:1(9Z)) + 1-(11Z)-octadecenoyl,2-(11Z)-octadecenoyl-sn-glycerol 3-phosphate => 1-octadec-11-enoyl-sn-glycerol 3-phosphate + Triacylglycerol (18:1(11Z)/18:1(9Z)/18:1(11Z)) in the cytosol. Phospholipid: diacylglycerol acyltransferase (18:1(11Z)), encoded by M153_869000619-t31_1-p1. MetaNetX MNXR102940.
- 1,2-Diacyl-sn-glycerol (1-(11Z)-octadecenoyl,2-(9Z)-octadecenoyl, 18:1(11Z)/18:1(9Z)) + 1-(9Z)-octadecenoyl,2-(11Z)-octadecenoyl-sn-glycerol 3-phosphate => 1-octadec-9-enoyl-sn-glycerol 3-phosphate + Triacylglycerol (18:1(11Z)/18:1(9Z)/18:1(11Z)) in the cytosol. Phospholipid: diacylglycerol acyltransferase (18:1(11Z)), encoded by M153_869000619-t31_1-p1. MetaNetX MNXR102941.
- 1,2-Diacyl-sn-glycerol (1-(9Z)-octadecenoyl,2-(11Z)-octadecenoyl, 18:1(9Z)/18:1(11Z)) + 1-(9Z)-octadecenoyl,2-hexadecanoyl-sn-glycerol 3-phosphate => 1-octadec-9-enoyl-sn-glycerol 3-phosphate + Triacylglycerol (18:1(9Z)/18:1(11Z)/16:0) in the cytosol. Phospholipid: diacylglycerol acyltransferase (16:0), encoded by M153_869000619-t31_1-p1. MetaNetX MNXR102947.
- 1,2-Diacyl-sn-glycerol (1-(9Z)-octadecenoyl,2-(11Z)-octadecenoyl, 18:1(9Z)/18:1(11Z)) + 1-hexadecanoyl,2-(11Z)-octadecenoyl-sn-glycerol 3-phosphate => 1-hexadecanoyl-sn-glycerol 3-phosphate + Triacylglycerol (18:1(9Z)/18:1(11Z)/18:1(11Z)) in the cytosol. Phospholipid: diacylglycerol acyltransferase (18:1(11Z)), encoded by M153_869000619-t31_1-p1. MetaNetX MNXR102948.
- 1,2-Diacyl-sn-glycerol (1-(9Z)-octadecenoyl,2-(11Z)-octadecenoyl, 18:1(9Z)/18:1(11Z)) + 1-(9Z)-octadecenoyl,2-(11Z)-octadecenoyl-sn-glycerol 3-phosphate => 1-octadec-9-enoyl-sn-glycerol 3-phosphate + Triacylglycerol (18:1(9Z)/18:1(11Z)/18:1(11Z)) in the cytosol. Phospholipid: diacylglycerol acyltransferase (18:1(11Z)), encoded by M153_869000619-t31_1-p1. MetaNetX MNXR102950.
- 1,2-Diacyl-sn-glycerol (1-(9Z)-octadecenoyl,2-(11Z)-octadecenoyl, 18:1(9Z)/18:1(11Z)) + 1-(11Z)-octadecenoyl,2-(9Z)-octadecenoyl-sn-glycerol 3-phosphate => 1-octadec-11-enoyl-sn-glycerol 3-phosphate + Triacylglycerol (18:1(9Z)/18:1(11Z)/18:1(9Z)) in the cytosol. Phospholipid: diacylglycerol acyltransferase (18:1(9Z)), encoded by M153_869000619-t31_1-p1. MetaNetX MNXR102953.
- ATP + CoA + Octadecanoate (n-C18:0) => AMP + Octadecanoyl-coa + Diphosphate in the cytosol. Long-chain acyl-CoA synthetase (18:0), encoded by M153_1313000491-t31_1-p1. MetaNetX MNXR99165.
- Glycerol 3-phosphate + Octadecanoyl-coa => 1-octadecanoyl-sn-glycerol 3-phosphate + CoA in the cytosol. Glycerol-3-phosphate: acyl-coa acyltransferase (18:0), encoded by M153_12580001917-t31_1-p1. MetaNetX MNXR99861.
- 1,2-Diacyl-sn-glycerol (1-hexadecanoyl,2-(11Z)-octadecenoyl, 16:0/18:1(11Z)) + 1-(9Z)-octadecenoyl,2-(11Z)-octadecenoyl-sn-glycerol 3-phosphate => 1-octadec-9-enoyl-sn-glycerol 3-phosphate + Triacylglycerol (16:0/18:1(11Z)/18:1(11Z)) in the cytosol. Phospholipid: diacylglycerol acyltransferase (18:1(11Z)), encoded by M153_869000619-t31_1-p1. MetaNetX MNXR102905.
- 1,2-Diacyl-sn-glycerol (1-hexadecanoyl,2-(11Z)-octadecenoyl, 16:0/18:1(11Z)) + 1-hexadecanoyl,2-(9Z)-octadecenoyl-sn-glycerol 3-phosphate => 1-hexadecanoyl-sn-glycerol 3-phosphate + Triacylglycerol (16:0/18:1(11Z)/18:1(9Z)) in the cytosol. Phospholipid: diacylglycerol acyltransferase (18:1(9Z)), encoded by M153_869000619-t31_1-p1. MetaNetX MNXR102906.
- 1,2-Diacyl-sn-glycerol (1-hexadecanoyl,2-(9Z)-octadecenoyl, 16:0/18:1(9Z)) + 1-(9Z)-octadecenoyl,2-hexadecanoyl-sn-glycerol 3-phosphate => 1-octadec-9-enoyl-sn-glycerol 3-phosphate + Triacylglycerol (16:0/18:1(9Z)/16:0) in the cytosol. Phospholipid: diacylglycerol acyltransferase (16:0), encoded by M153_869000619-t31_1-p1. MetaNetX MNXR102911.
- 1,2-Diacyl-sn-glycerol (1-hexadecanoyl,2-(9Z)-octadecenoyl, 16:0/18:1(9Z)) + 1-hexadecanoyl,2-(9Z)-octadecenoyl-sn-glycerol 3-phosphate => 1-hexadecanoyl-sn-glycerol 3-phosphate + Triacylglycerol (16:0/18:1(9Z)/18:1(9Z)) in the cytosol. Phospholipid: diacylglycerol acyltransferase (18:1(9Z)), encoded by M153_869000619-t31_1-p1. MetaNetX MNXR102915.
- 1,2-Diacyl-sn-glycerol (1-hexadecanoyl,2-(9Z)-octadecenoyl, 16:0/18:1(9Z)) + 1-octadecanoyl,2-(9Z)-octadecenoyl-sn-glycerol 3-phosphate => 1-octadecanoyl-sn-glycerol 3-phosphate + Triacylglycerol (16:0/18:1(9Z)/18:1(9Z)) in the cytosol. Phospholipid: diacylglycerol acyltransferase (18:1(9Z)), encoded by M153_869000619-t31_1-p1. MetaNetX MNXR102916.
- 1,2-Diacyl-sn-glycerol (1-octadecanoyl,2-(9Z)-octadecenoyl, 18:0/18:1(9Z)) + 1-(11Z)-octadecenoyl,2-hexadecanoyl-sn-glycerol 3-phosphate => 1-octadec-11-enoyl-sn-glycerol 3-phosphate + Triacylglycerol (18:0/18:1(9Z)/16:0) in the cytosol. Phospholipid: diacylglycerol acyltransferase (16:0), encoded by M153_869000619-t31_1-p1. MetaNetX MNXR102919.
- 1,2-Diacyl-sn-glycerol (1-octadecanoyl,2-(9Z)-octadecenoyl, 18:0/18:1(9Z)) + 1-(9Z)-octadecenoyl,2-hexadecanoyl-sn-glycerol 3-phosphate => 1-octadec-9-enoyl-sn-glycerol 3-phosphate + Triacylglycerol (18:0/18:1(9Z)/16:0) in the cytosol. Phospholipid: diacylglycerol acyltransferase (16:0), encoded by M153_869000619-t31_1-p1. MetaNetX MNXR102920.
- 1,2-Diacyl-sn-glycerol (1-octadecanoyl,2-(9Z)-octadecenoyl, 18:0/18:1(9Z)) + 1-(11Z)-octadecenoyl,2-(11Z)-octadecenoyl-sn-glycerol 3-phosphate => 1-octadec-11-enoyl-sn-glycerol 3-phosphate + Triacylglycerol (18:0/18:1(9Z)/18:1(11Z)) in the cytosol. Phospholipid: diacylglycerol acyltransferase (18:1(11Z)), encoded by M153_869000619-t31_1-p1. MetaNetX MNXR102922.
- 1,2-Diacyl-sn-glycerol (1-octadecanoyl,2-(9Z)-octadecenoyl, 18:0/18:1(9Z)) + 1-(9Z)-octadecenoyl,2-(11Z)-octadecenoyl-sn-glycerol 3-phosphate => 1-octadec-9-enoyl-sn-glycerol 3-phosphate + Triacylglycerol (18:0/18:1(9Z)/18:1(11Z)) in the cytosol. Phospholipid: diacylglycerol acyltransferase (18:1(11Z)), encoded by M153_869000619-t31_1-p1. MetaNetX MNXR102923.
- 1,2-Diacyl-sn-glycerol (1-octadecanoyl,2-(9Z)-octadecenoyl, 18:0/18:1(9Z)) + 1-hexadecanoyl,2-(9Z)-octadecenoyl-sn-glycerol 3-phosphate => 1-hexadecanoyl-sn-glycerol 3-phosphate + Triacylglycerol (18:0/18:1(9Z)/18:1(9Z)) in the cytosol. Phospholipid: diacylglycerol acyltransferase (18:1(9Z)), encoded by M153_869000619-t31_1-p1. MetaNetX MNXR102924.
- 1,2-Diacyl-sn-glycerol (1-octadecanoyl,2-(9Z)-octadecenoyl, 18:0/18:1(9Z)) + 1,2-di-(9Z)-octadecenoyl-sn-glycerol 3-phosphate => 1-octadec-9-enoyl-sn-glycerol 3-phosphate + Triacylglycerol (18:0/18:1(9Z)/18:1(9Z)) in the cytosol. Phospholipid: diacylglycerol acyltransferase (18:1(9Z)), encoded by M153_869000619-t31_1-p1. MetaNetX MNXR102927.
- 1,2-Diacyl-sn-glycerol (1,2-di-(11Z)-octadecenoyl, 18:1(11Z)/18:1(11Z)) + 1-(9Z)-octadecenoyl,2-hexadecanoyl-sn-glycerol 3-phosphate => 1-octadec-9-enoyl-sn-glycerol 3-phosphate + Triacylglycerol (18:1(11Z)/18:1(11Z)/16:0) in the cytosol. Phospholipid: diacylglycerol acyltransferase (16:0), encoded by M153_869000619-t31_1-p1. MetaNetX MNXR102929.
- 1,2-Diacyl-sn-glycerol (1,2-di-(11Z)-octadecenoyl, 18:1(11Z)/18:1(11Z)) + 1-hexadecanoyl,2-(11Z)-octadecenoyl-sn-glycerol 3-phosphate => 1-hexadecanoyl-sn-glycerol 3-phosphate + Triacylglycerol (18:1(11Z)/18:1(11Z)/18:1(11Z)) in the cytosol. Phospholipid: diacylglycerol acyltransferase (18:1(11Z)), encoded by M153_869000619-t31_1-p1. MetaNetX MNXR102930.
- 1,2-Diacyl-sn-glycerol (1,2-di-(11Z)-octadecenoyl, 18:1(11Z)/18:1(11Z)) + 1-(9Z)-octadecenoyl,2-(11Z)-octadecenoyl-sn-glycerol 3-phosphate => 1-octadec-9-enoyl-sn-glycerol 3-phosphate + Triacylglycerol (18:1(11Z)/18:1(11Z)/18:1(11Z)) in the cytosol. Phospholipid: diacylglycerol acyltransferase (18:1(11Z)), encoded by M153_869000619-t31_1-p1. MetaNetX MNXR102932.
- 1,2-Diacyl-sn-glycerol (1,2-di-(11Z)-octadecenoyl, 18:1(11Z)/18:1(11Z)) + 1-hexadecanoyl,2-(9Z)-octadecenoyl-sn-glycerol 3-phosphate => 1-hexadecanoyl-sn-glycerol 3-phosphate + Triacylglycerol (18:1(11Z)/18:1(11Z)/18:1(9Z)) in the cytosol. Phospholipid: diacylglycerol acyltransferase (18:1(9Z)), encoded by M153_869000619-t31_1-p1. MetaNetX MNXR102933.
- 1,2-Diacyl-sn-glycerol (1,2-di-(11Z)-octadecenoyl, 18:1(11Z)/18:1(11Z)) + 1-octadecanoyl,2-(9Z)-octadecenoyl-sn-glycerol 3-phosphate => 1-octadecanoyl-sn-glycerol 3-phosphate + Triacylglycerol (18:1(11Z)/18:1(11Z)/18:1(9Z)) in the cytosol. Phospholipid: diacylglycerol acyltransferase (18:1(9Z)), encoded by M153_869000619-t31_1-p1. MetaNetX MNXR102934.
- 1,2-Diacyl-sn-glycerol (1-(11Z)-octadecenoyl,2-(9Z)-octadecenoyl, 18:1(11Z)/18:1(9Z)) + 1-octadecanoyl,2-(9Z)-octadecenoyl-sn-glycerol 3-phosphate => 1-octadecanoyl-sn-glycerol 3-phosphate + Triacylglycerol (18:1(11Z)/18:1(9Z)/18:1(9Z)) in the cytosol. Phospholipid: diacylglycerol acyltransferase (18:1(9Z)), encoded by M153_869000619-t31_1-p1. MetaNetX MNXR102943.
- 1,2-Diacyl-sn-glycerol (1-(9Z)-octadecenoyl,2-(11Z)-octadecenoyl, 18:1(9Z)/18:1(11Z)) + 1-(11Z)-octadecenoyl,2-(11Z)-octadecenoyl-sn-glycerol 3-phosphate => 1-octadec-11-enoyl-sn-glycerol 3-phosphate + Triacylglycerol (18:1(9Z)/18:1(11Z)/18:1(11Z)) in the cytosol. Phospholipid: diacylglycerol acyltransferase (18:1(11Z)), encoded by M153_869000619-t31_1-p1. MetaNetX MNXR102949.
- 1,2-Diacyl-sn-glycerol (1,2-di-(9Z)-octadecenoyl, 18:1(9Z)/18:1(9Z)) + 1-(9Z)-octadecenoyl,2-hexadecanoyl-sn-glycerol 3-phosphate => 1-octadec-9-enoyl-sn-glycerol 3-phosphate + Triacylglycerol (18:1(9Z)/18:1(9Z)/16:0) in the cytosol. Phospholipid: diacylglycerol acyltransferase (16:0), encoded by M153_869000619-t31_1-p1. MetaNetX MNXR102956.

Genes: M153_2100048694-t31_1-p1, M153_1313000491-t31_1-p1, M153_12580001917-t31_1-p1, M153_869000619-t31_1-p1